One subsystem of AGORA2 Escherichia coli P0299438 6, a genome-scale metabolic model of Escherichia coli P0299438 6, version 2.01: 1144 reactions (part 1 of 5).

1. 1,5-Diaminopentane diffusion extracellular to periplasm
   1,5-Diaminopentane [extracellular space] ⇌ 1,5-Diaminopentane [periplasm]

2. Lysine/Cadaverine antiporter, periplasmatic
   1,5-Diaminopentane [cytosol] + proton [periplasm] + L-lysine [periplasm] ⇌ 1,5-Diaminopentane [periplasm] + proton [cytosol] + L-lysine [cytosol]

3. L-lysine reversible transport via proton symport, periplasmatic
   proton [periplasm] + L-lysine [periplasm] ⇌ proton [cytosol] + L-lysine [cytosol]

4. L-lysine transport out via proton antiport (cytoplasm to extracellular), periplasmatic
   proton [periplasm] + L-lysine [cytosol] → proton [cytosol] + L-lysine [periplasm]

5. L-lysine diffusion extracellular to periplasm
   L-lysine [extracellular space] ⇌ L-lysine [periplasm]

6. 1,5-Diaminopentane (cadaverine) export, periplasmatic
   1,5-Diaminopentane [cytosol] → 1,5-Diaminopentane [periplasm]

7. 1-hydroxy S-ibuprofen-glucuronide diffusion extracellular to periplasm
   1-hydroxy S-ibuprofen-glucuronide [extracellular space] ⇌ 1-hydroxy S-ibuprofen-glucuronide [periplasm]

8. Glucuronate transport in via proton symport (in),1-hydroxy S-ibuprofen-glucuronide, periplasmatic
   1-hydroxy S-ibuprofen-glucuronide [periplasm] + proton [periplasm] → 1-hydroxy S-ibuprofen-glucuronide [cytosol] + proton [cytosol]

9. beta-glucuronidase reaction product export,1-hydroxy S-ibuprofen, periplasmatic
   1-hydroxy S-ibuprofen [cytosol] → 1-hydroxy S-ibuprofen [periplasm]

10. 1-hydroxy S-ibuprofen diffusion extracellular to periplasm
   1-hydroxy S-ibuprofen [extracellular space] ⇌ 1-hydroxy S-ibuprofen [periplasm]

11. 1-OH-midazolam-glucuronide diffusion extracellular to periplasm
   1-OH-midazolam-glucuronide [extracellular space] ⇌ 1-OH-midazolam-glucuronide [periplasm]

12. Glucuronate transport in via proton symport 1-OH-midazolam-glucuronide, periplasmatic
   1-OH-midazolam-glucuronide [periplasm] + proton [periplasm] → 1-OH-midazolam-glucuronide [cytosol] + proton [cytosol]

13. beta-glucuronidase reaction product export 1-OH-midazolam, periplasmatic
   1-OH-midazolam [cytosol] → 1-OH-midazolam [periplasm]

14. 1-OH-midazolam diffusion extracellular to periplasm
   1-OH-midazolam [extracellular space] ⇌ 1-OH-midazolam [periplasm]

15. 2-Dehydro-3-deoxy-D-gluconate diffusion extracellular to periplasm
   2-Dehydro-3-deoxy-D-gluconate [extracellular space] ⇌ 2-Dehydro-3-deoxy-D-gluconate [periplasm]

16. 2-dehydro-3-deoxy-D-gluconate transport via proton symport, reversible, periplasmatic
   2-Dehydro-3-deoxy-D-gluconate [periplasm] + proton [periplasm] ⇌ 2-Dehydro-3-deoxy-D-gluconate [cytosol] + proton [cytosol]

17. 2-Demethylmenaquinone 8 diffusion extracellular to periplasm
   2-Demethylmenaquinone 8 [extracellular space] ⇌ 2-Demethylmenaquinone 8 [periplasm]

18. 2-Demethylmenaquinone 8 uptake via ABC transporter, periplasmatic
   2-Demethylmenaquinone 8 [periplasm] + ATP [cytosol] + Water [cytosol] → 2-Demethylmenaquinone 8 [cytosol] + ADP [cytosol] + proton [cytosol] + hydrogenphosphate [cytosol]

19. 2-hydroxy-atorvastatin-acyl-glucuronide diffusion extracellular to periplasm
   2-hydroxy-atorvastatin-acyl-glucuronide [extracellular space] ⇌ 2-hydroxy-atorvastatin-acyl-glucuronide [periplasm]

20. Glucuronate transport in via proton symport 2-hydroxy-atorvastatin-acyl-glucuronide, periplasmatic
   2-hydroxy-atorvastatin-acyl-glucuronide [periplasm] + proton [periplasm] → 2-hydroxy-atorvastatin-acyl-glucuronide [cytosol] + proton [cytosol]

21. beta-glucuronidase reaction product export 2-hydroxy-atorvastatin-acid / ortho-hydroxy-atorvastatin acid, periplasmatic
   2-hydroxy-atorvastatin-acid / ortho-hydroxy-atorvastatin acid [cytosol] → 2-hydroxy-atorvastatin-acid / ortho-hydroxy-atorvastatin acid [periplasm]

22. 2-hydroxy-atorvastatin-acid / ortho-hydroxy-atorvastatin acid diffusion extracellular to periplasm
   2-hydroxy-atorvastatin-acid / ortho-hydroxy-atorvastatin acid [extracellular space] ⇌ 2-hydroxy-atorvastatin-acid / ortho-hydroxy-atorvastatin acid [periplasm]

23. 2-hydroxy-atorvastatin-lactone-glucuronide diffusion extracellular to periplasm
   2-hydroxy-atorvastatin-lactone-glucuronide [extracellular space] ⇌ 2-hydroxy-atorvastatin-lactone-glucuronide [periplasm]

24. Glucuronate transport in via proton symport 2-hydroxy-atorvastatin-lactone-glucuronide, periplasmatic
   2-hydroxy-atorvastatin-lactone-glucuronide [periplasm] + proton [periplasm] → 2-hydroxy-atorvastatin-lactone-glucuronide [cytosol] + proton [cytosol]

25. beta-glucuronidase reaction product export 2-hydroxy-atorvastatin-lactone / ortho-hydroxy-atorvastatin lactone, periplasmatic
   2-hydroxy-atorvastatin-lactone / ortho-hydroxy-atorvastatin lactone [cytosol] → 2-hydroxy-atorvastatin-lactone / ortho-hydroxy-atorvastatin lactone [periplasm]

26. 2-hydroxy-atorvastatin-lactone / ortho-hydroxy-atorvastatin lactone diffusion extracellular to periplasm
   2-hydroxy-atorvastatin-lactone / ortho-hydroxy-atorvastatin lactone [extracellular space] ⇌ 2-hydroxy-atorvastatin-lactone / ortho-hydroxy-atorvastatin lactone [periplasm]

27. 2-hydroxy S-ibuprofen-glucuronide diffusion extracellular to periplasm
   2-hydroxy S-ibuprofen-glucuronide [extracellular space] ⇌ 2-hydroxy S-ibuprofen-glucuronide [periplasm]

28. Glucuronate transport in via proton symport (in),2-hydroxy S-ibuprofen-glucuronide, periplasmatic
   2-hydroxy S-ibuprofen-glucuronide [periplasm] + proton [periplasm] → 2-hydroxy S-ibuprofen-glucuronide [cytosol] + proton [cytosol]

29. beta-glucuronidase reaction product export,2-hydroxy-S-ibuprofen, periplasmatic
   2-hydroxy-S-ibuprofen [cytosol] → 2-hydroxy-S-ibuprofen [periplasm]

30. 2-hydroxy-S-ibuprofen diffusion extracellular to periplasm
   2-hydroxy-S-ibuprofen [extracellular space] ⇌ 2-hydroxy-S-ibuprofen [periplasm]

31. 2-Oxobutanoate diffusion extracellular to periplasm
   2-Oxobutanoate [extracellular space] ⇌ 2-Oxobutanoate [periplasm]

32. 2-Oxobutanoate transport via proton symport, reversible, periplasmatic
   2-Oxobutanoate [periplasm] + proton [periplasm] ⇌ 2-Oxobutanoate [cytosol] + proton [cytosol]

33. 2-Hydroxy Carbamazepine Glucuronide diffusion extracellular to periplasm
   2-Hydroxy Carbamazepine Glucuronide [extracellular space] ⇌ 2-Hydroxy Carbamazepine Glucuronide [periplasm]

34. Glucuronate transport in via proton symport 2-Hydroxy Carbamazepine Glucuronide, periplasmatic
   2-Hydroxy Carbamazepine Glucuronide [periplasm] + proton [periplasm] → 2-Hydroxy Carbamazepine Glucuronide [cytosol] + proton [cytosol]

35. beta-glucuronidase reaction product export 2-Hydroxycarbamazepine, periplasmatic
   2-Hydroxycarbamazepine [cytosol] → 2-Hydroxycarbamazepine [periplasm]

36. 2-Hydroxycarbamazepine diffusion extracellular to periplasm
   2-Hydroxycarbamazepine [extracellular space] ⇌ 2-Hydroxycarbamazepine [periplasm]

37. 2-Hydroxymetronidazole Glucuronide diffusion extracellular to periplasm
   2-Hydroxymetronidazole Glucuronide [extracellular space] ⇌ 2-Hydroxymetronidazole Glucuronide [periplasm]

38. Glucuronate transport in via proton symport 2-Hydroxymetronidazole Glucuronide, periplasmatic
   2-Hydroxymetronidazole Glucuronide [periplasm] + proton [periplasm] → 2-Hydroxymetronidazole Glucuronide [cytosol] + proton [cytosol]

39. beta-glucuronidase reaction product export 2-Hydroxymetronidazole, periplasmatic
   2-Hydroxymetronidazole [cytosol] → 2-Hydroxymetronidazole [periplasm]

40. 2-Hydroxymetronidazole diffusion extracellular to periplasm
   2-Hydroxymetronidazole [extracellular space] ⇌ 2-Hydroxymetronidazole [periplasm]

41. (3,4-dihydroxyphenyl)acetate diffusion extracellular to periplasm
   (3,4-dihydroxyphenyl)acetate [extracellular space] ⇌ (3,4-dihydroxyphenyl)acetate [periplasm]

42. (3,4-dihydroxyphenyl)acetate transport in via proton symport reversible, periplasmatic
   (3,4-dihydroxyphenyl)acetate [periplasm] + proton [periplasm] ⇌ (3,4-dihydroxyphenyl)acetate [cytosol] + proton [cytosol]

43. L-dopa diffusion extracellular to periplasm
   L-dopa [extracellular space] ⇌ L-dopa [periplasm]

44. L-Dopa/Dopamine antiport, periplasmatic
   L-dopa [periplasm] + Dopamine [cytosol] ⇌ L-dopa [cytosol] + Dopamine [periplasm]

45. Dopamine diffusion extracellular to periplasm
   Dopamine [extracellular space] ⇌ Dopamine [periplasm]

46. 3-hydroxy S-ibuprofen-glucuronide diffusion extracellular to periplasm
   3-hydroxy S-ibuprofen-glucuronide [extracellular space] ⇌ 3-hydroxy S-ibuprofen-glucuronide [periplasm]

47. Glucuronate transport in via proton symport (in),3-hydroxy S-ibuprofen-glucuronide, periplasmatic
   3-hydroxy S-ibuprofen-glucuronide [periplasm] + proton [periplasm] → 3-hydroxy S-ibuprofen-glucuronide [cytosol] + proton [cytosol]

48. beta-glucuronidase reaction product export,3-hydroxy S-ibuprofen, periplasmatic
   3-hydroxy S-ibuprofen [cytosol] → 3-hydroxy S-ibuprofen [periplasm]

49. 3-hydroxy S-ibuprofen diffusion extracellular to periplasm
   3-hydroxy S-ibuprofen [extracellular space] ⇌ 3-hydroxy S-ibuprofen [periplasm]

50. 3-Hydroxyphenylacetate diffusion extracellular to periplasm
   3-Hydroxyphenylacetate [extracellular space] ⇌ 3-Hydroxyphenylacetate [periplasm]

51. 3-Hydroxyphenylacetate transport in via proton symport reversible, periplasmatic
   3-Hydroxyphenylacetate [periplasm] + proton [periplasm] ⇌ 3-Hydroxyphenylacetate [cytosol] + proton [cytosol]

52. beta-glucuronidase reaction product export 3-methoxy-acetaminophen, periplasmatic
   3-methoxy-acetaminophen [cytosol] → 3-methoxy-acetaminophen [periplasm]

53. 3-methoxy-acetaminophen diffusion extracellular to periplasm
   3-methoxy-acetaminophen [extracellular space] ⇌ 3-methoxy-acetaminophen [periplasm]

54. 3-Hydroxy Carbamazepine Glucuronide diffusion extracellular to periplasm
   3-Hydroxy Carbamazepine Glucuronide [extracellular space] ⇌ 3-Hydroxy Carbamazepine Glucuronide [periplasm]

55. Glucuronate transport in via proton symport 3-Hydroxy Carbamazepine Glucuronide, periplasmatic
   3-Hydroxy Carbamazepine Glucuronide [periplasm] + proton [periplasm] → 3-Hydroxy Carbamazepine Glucuronide [cytosol] + proton [cytosol]

56. beta-glucuronidase reaction product export 3-Hydroxycarbamazepine, periplasmatic
   3-Hydroxycarbamazepine [cytosol] → 3-Hydroxycarbamazepine [periplasm]

57. 3-Hydroxycarbamazepine diffusion extracellular to periplasm
   3-Hydroxycarbamazepine [extracellular space] ⇌ 3-Hydroxycarbamazepine [periplasm]

58. 3-Hydroxydesloratadine Glucuronide diffusion extracellular to periplasm
   3-Hydroxydesloratadine Glucuronide [extracellular space] ⇌ 3-Hydroxydesloratadine Glucuronide [periplasm]

59. Glucuronate transport in via proton symport 3-Hydroxydesloratadine Glucuronide, periplasmatic
   3-Hydroxydesloratadine Glucuronide [periplasm] + proton [periplasm] → 3-Hydroxydesloratadine Glucuronide [cytosol] + proton [cytosol]

60. beta-glucuronidase reaction product export 3-Hydroxydesloratadine, periplasmatic
   3-Hydroxydesloratadine [cytosol] → 3-Hydroxydesloratadine [periplasm]

61. 3-Hydroxydesloratadine diffusion extracellular to periplasm
   3-Hydroxydesloratadine [extracellular space] ⇌ 3-Hydroxydesloratadine [periplasm]

62. 3-Hydroxy N-Desethylamiodarone Glucuronide (3-Hydroxy_MDEA_Glc) (M15) diffusion extracellular to periplasm
   3-Hydroxy N-Desethylamiodarone Glucuronide (3-Hydroxy_MDEA_Glc) (M15) [extracellular space] ⇌ 3-Hydroxy N-Desethylamiodarone Glucuronide (3-Hydroxy_MDEA_Glc) (M15) [periplasm]

63. Glucuronate transport in via proton symport 3-Hydroxy N-Desethylamiodarone Glucuronide (3-Hydroxy_MDEA_Glc) (M15), periplasmatic
   3-Hydroxy N-Desethylamiodarone Glucuronide (3-Hydroxy_MDEA_Glc) (M15) [periplasm] + proton [periplasm] → 3-Hydroxy N-Desethylamiodarone Glucuronide (3-Hydroxy_MDEA_Glc) (M15) [cytosol] + proton [cytosol]

64. beta-glucuronidase reaction product export 3-Hydroxy N-Desethylamiodarone (3-Hydroxy_MDEA) (M8), periplasmatic
   3-Hydroxy N-Desethylamiodarone (3-Hydroxy_MDEA) (M8) [cytosol] → 3-Hydroxy N-Desethylamiodarone (3-Hydroxy_MDEA) (M8) [periplasm]

65. 3-Hydroxy N-Desethylamiodarone (3-Hydroxy_MDEA) (M8) diffusion extracellular to periplasm
   3-Hydroxy N-Desethylamiodarone (3-Hydroxy_MDEA) (M8) [extracellular space] ⇌ 3-Hydroxy N-Desethylamiodarone (3-Hydroxy_MDEA) (M8) [periplasm]

66. 3-Hydroxymorphinan O-Glucuronide diffusion extracellular to periplasm
   3-Hydroxymorphinan O-Glucuronide [extracellular space] ⇌ 3-Hydroxymorphinan O-Glucuronide [periplasm]

67. Glucuronate transport in via proton symport 3-Hydroxymorphinan O-Glucuronide, periplasmatic
   3-Hydroxymorphinan O-Glucuronide [periplasm] + proton [periplasm] → 3-Hydroxymorphinan O-Glucuronide [cytosol] + proton [cytosol]

68. beta-glucuronidase reaction product export 3-Hydroxymorphinan, periplasmatic
   3-Hydroxymorphinan [cytosol] → 3-Hydroxymorphinan [periplasm]

69. 3-Hydroxymorphinan diffusion extracellular to periplasm
   3-Hydroxymorphinan [extracellular space] ⇌ 3-Hydroxymorphinan [periplasm]

70. 4-Aminobutanoate diffusion extracellular to periplasm
   4-Aminobutanoate [extracellular space] ⇌ 4-Aminobutanoate [periplasm]

71. 4-aminobutyrate reversible transport in via proton symport, irreversible, periplasmatic
   4-Aminobutanoate [periplasm] + proton [periplasm] → 4-Aminobutanoate [cytosol] + proton [cytosol]

72. 4-aminobutyrate/glutamate antiport, periplasmatic
   4-Aminobutanoate [cytosol] + L-glutamate [periplasm] ⇌ 4-Aminobutanoate [periplasm] + L-glutamate [cytosol]

73. 4-Aminobenzoate diffusion extracellular to periplasm
   4-Aminobenzoate [extracellular space] ⇌ 4-Aminobenzoate [periplasm]

74. 4-aminobenzoic acid transport via proton symport, periplasmatic
   4-Aminobenzoate [periplasm] + proton [periplasm] → 4-Aminobenzoate [cytosol] + proton [cytosol]

75. 4-Dehydroxytempol 1-O-Glucuronide diffusion extracellular to periplasm
   4-Dehydroxytempol 1-O-Glucuronide [extracellular space] ⇌ 4-Dehydroxytempol 1-O-Glucuronide [periplasm]

76. Glucuronate transport in via proton symport 4-Dehydroxytempol 1-O-Glucuronide, periplasmatic
   4-Dehydroxytempol 1-O-Glucuronide [periplasm] + proton [periplasm] → 4-Dehydroxytempol 1-O-Glucuronide [cytosol] + proton [cytosol]

77. beta-glucuronidase reaction product export 4-Dehydroxytempol, periplasmatic
   4-Dehydroxytempol [cytosol] → 4-Dehydroxytempol [periplasm]

78. 4-Dehydroxytempol diffusion extracellular to periplasm
   4-Dehydroxytempol [extracellular space] ⇌ 4-Dehydroxytempol [periplasm]

79. 4-OH-midazolam-glucuronide diffusion extracellular to periplasm
   4-OH-midazolam-glucuronide [extracellular space] ⇌ 4-OH-midazolam-glucuronide [periplasm]

80. Glucuronate transport in via proton symport 4-OH-midazolam-glucuronide, periplasmatic
   4-OH-midazolam-glucuronide [periplasm] + proton [periplasm] → 4-OH-midazolam-glucuronide [cytosol] + proton [cytosol]

81. beta-glucuronidase reaction product export 4-OH-midazolam, periplasmatic
   4-OH-midazolam [cytosol] → 4-OH-midazolam [periplasm]

82. 4-OH-midazolam diffusion extracellular to periplasm
   4-OH-midazolam [extracellular space] ⇌ 4-OH-midazolam [periplasm]

83. 4-Hydroxydiclofenac Glucuronide diffusion extracellular to periplasm
   4-Hydroxydiclofenac Glucuronide [extracellular space] ⇌ 4-Hydroxydiclofenac Glucuronide [periplasm]

84. Glucuronate transport in via proton symport 4-Hydroxydiclofenac Glucuronide, periplasmatic
   4-Hydroxydiclofenac Glucuronide [periplasm] + proton [periplasm] → 4-Hydroxydiclofenac Glucuronide [cytosol] + proton [cytosol]

85. beta-glucuronidase reaction product export 4-Hydroxydiclofenac, periplasmatic
   4-Hydroxydiclofenac [cytosol] → 4-Hydroxydiclofenac [periplasm]

86. 4-Hydroxydiclofenac diffusion extracellular to periplasm
   4-Hydroxydiclofenac [extracellular space] ⇌ 4-Hydroxydiclofenac [periplasm]

87. 4-Hydroxybenzyl Ketoprofen Glucuronide diffusion extracellular to periplasm
   4-Hydroxybenzyl Ketoprofen Glucuronide [extracellular space] ⇌ 4-Hydroxybenzyl Ketoprofen Glucuronide [periplasm]

88. Glucuronate transport in via proton symport 4-Hydroxybenzyl Ketoprofen Glucuronide, periplasmatic
   4-Hydroxybenzyl Ketoprofen Glucuronide [periplasm] + proton [periplasm] → 4-Hydroxybenzyl Ketoprofen Glucuronide [cytosol] + proton [cytosol]

89. beta-glucuronidase reaction product export 4-Hydroxybenzyl Ketoprofen, periplasmatic
   4-Hydroxybenzyl Ketoprofen [cytosol] → 4-Hydroxybenzyl Ketoprofen [periplasm]

90. 4-Hydroxybenzyl Ketoprofen diffusion extracellular to periplasm
   4-Hydroxybenzyl Ketoprofen [extracellular space] ⇌ 4-Hydroxybenzyl Ketoprofen [periplasm]

91. 4-Hydroxy Levamisole Glucuronide diffusion extracellular to periplasm
   4-Hydroxy Levamisole Glucuronide [extracellular space] ⇌ 4-Hydroxy Levamisole Glucuronide [periplasm]

92. Glucuronate transport in via proton symport 4-Hydroxy Levamisole Glucuronide, periplasmatic
   4-Hydroxy Levamisole Glucuronide [periplasm] + proton [periplasm] → 4-Hydroxy Levamisole Glucuronide [cytosol] + proton [cytosol]

93. beta-glucuronidase reaction product export 4-Hydroxy Levamisole (M1), periplasmatic
   4-Hydroxy Levamisole (M1) [cytosol] → 4-Hydroxy Levamisole (M1) [periplasm]

94. 4-Hydroxy Levamisole (M1) diffusion extracellular to periplasm
   4-Hydroxy Levamisole (M1) [extracellular space] ⇌ 4-Hydroxy Levamisole (M1) [periplasm]

95. 4-Hydroxymethamphetamine Glucuronide diffusion extracellular to periplasm
   4-Hydroxymethamphetamine Glucuronide [extracellular space] ⇌ 4-Hydroxymethamphetamine Glucuronide [periplasm]

96. Glucuronate transport in via proton symport 4-Hydroxymethamphetamine Glucuronide, periplasmatic
   4-Hydroxymethamphetamine Glucuronide [periplasm] + proton [periplasm] → 4-Hydroxymethamphetamine Glucuronide [cytosol] + proton [cytosol]

97. beta-glucuronidase reaction product export 4-Hydroxymethamphetamine, periplasmatic
   4-Hydroxymethamphetamine [cytosol] → 4-Hydroxymethamphetamine [periplasm]

98. 4-Hydroxymethamphetamine diffusion extracellular to periplasm
   4-Hydroxymethamphetamine [extracellular space] ⇌ 4-Hydroxymethamphetamine [periplasm]

99. 4-Hydroxypropranolol Glucuronide diffusion extracellular to periplasm
   4-Hydroxypropranolol Glucuronide [extracellular space] ⇌ 4-Hydroxypropranolol Glucuronide [periplasm]

100. Glucuronate transport in via proton symport 4-Hydroxypropranolol Glucuronide, periplasmatic
   4-Hydroxypropranolol Glucuronide [periplasm] + proton [periplasm] → 4-Hydroxypropranolol Glucuronide [cytosol] + proton [cytosol]

101. beta-glucuronidase reaction product export 4-Hydroxypropanolol, periplasmatic
   4-Hydroxypropanolol [cytosol] → 4-Hydroxypropanolol [periplasm]

102. 4-Hydroxypropanolol diffusion extracellular to periplasm
   4-Hydroxypropanolol [extracellular space] ⇌ 4-Hydroxypropanolol [periplasm]

103. 4-Hydroxy Triazolam Glucuronide diffusion extracellular to periplasm
   4-Hydroxy Triazolam Glucuronide [extracellular space] ⇌ 4-Hydroxy Triazolam Glucuronide [periplasm]

104. Glucuronate transport in via proton symport 4-Hydroxy Triazolam Glucuronide, periplasmatic
   4-Hydroxy Triazolam Glucuronide [periplasm] + proton [periplasm] → 4-Hydroxy Triazolam Glucuronide [cytosol] + proton [cytosol]

105. beta-glucuronidase reaction product export 4-Hydroxytriazolam, periplasmatic
   4-Hydroxytriazolam [cytosol] → 4-Hydroxytriazolam [periplasm]

106. 4-Hydroxytriazolam diffusion extracellular to periplasm
   4-Hydroxytriazolam [extracellular space] ⇌ 4-Hydroxytriazolam [periplasm]

107. 4-Hydroxyvoriconazole Glucuronide diffusion extracellular to periplasm
   4-Hydroxyvoriconazole Glucuronide [extracellular space] ⇌ 4-Hydroxyvoriconazole Glucuronide [periplasm]

108. Glucuronate transport in via proton symport 4-Hydroxyvoriconazole Glucuronide, periplasmatic
   4-Hydroxyvoriconazole Glucuronide [periplasm] + proton [periplasm] → 4-Hydroxyvoriconazole Glucuronide [cytosol] + proton [cytosol]

109. beta-glucuronidase reaction product export 4-Hydroxyvoriconazole, periplasmatic
   4-Hydroxyvoriconazole [cytosol] → 4-Hydroxyvoriconazole [periplasm]

110. 4-Hydroxyvoriconazole diffusion extracellular to periplasm
   4-Hydroxyvoriconazole [extracellular space] ⇌ 4-Hydroxyvoriconazole [periplasm]

111. 5-aminosalicylic acid (Mesalamine) diffusion extracellular to periplasm
   5-Aminosalicylic Acid (Mesalamine) [extracellular space] ⇌ 5-Aminosalicylic Acid (Mesalamine) [periplasm]

112. 5-aminosalicylic acid permease, periplasmatic
   5-Aminosalicylic Acid (Mesalamine) [periplasm] ⇌ 5-Aminosalicylic Acid (Mesalamine) [cytosol]

113. 5-Fluorouracil diffusion extracellular to periplasm
   5-Fluorouracil [extracellular space] ⇌ 5-Fluorouracil [periplasm]

114. 5-Fluorouracil transport via Faciliated Diffusion, periplasmatic
   5-Fluorouracil [periplasm] ⇌ 5-Fluorouracil [cytosol]

115. 5-Methyltetrahydrofolate diffusion extracellular to periplasm
   5-Methyltetrahydrofolate [extracellular space] ⇌ 5-Methyltetrahydrofolate [periplasm]

116. 5-hydroxy-fluvastatin-glucuronide diffusion extracellular to periplasm
   5-hydroxy-fluvastatin-glucuronide [extracellular space] ⇌ 5-hydroxy-fluvastatin-glucuronide [periplasm]

117. Glucuronate transport in via proton symport 5-hydroxy-fluvastatin-glucuronide, periplasmatic
   5-hydroxy-fluvastatin-glucuronide [periplasm] + proton [periplasm] → 5-hydroxy-fluvastatin-glucuronide [cytosol] + proton [cytosol]

118. beta-glucuronidase reaction product export 5-hydroxy-fluvastatin, periplasmatic
   5-hydroxy-fluvastatin [cytosol] → 5-hydroxy-fluvastatin [periplasm]

119. 5-hydroxy-fluvastatin diffusion extracellular to periplasm
   5-hydroxy-fluvastatin [extracellular space] ⇌ 5-hydroxy-fluvastatin [periplasm]

120. 5-Hydroxy-Sulfapyridine-O-Glucuronide diffusion extracellular to periplasm
   5-Hydroxy-Sulfapyridine-O-Glucuronide [extracellular space] ⇌ 5-Hydroxy-Sulfapyridine-O-Glucuronide [periplasm]

121. Glucuronate transport in via proton symport 5-Hydroxy-Sulfapyridine-O-Glucuronide, periplasmatic
   5-Hydroxy-Sulfapyridine-O-Glucuronide [periplasm] + proton [periplasm] → 5-Hydroxy-Sulfapyridine-O-Glucuronide [cytosol] + proton [cytosol]

122. beta-glucuronidase reaction product export 5-Hydroxy-Sulfapyridine, periplasmatic
   5-Hydroxy-Sulfapyridine [cytosol] → 5-Hydroxy-Sulfapyridine [periplasm]

123. 5-Hydroxy-Sulfapyridine diffusion extracellular to periplasm
   5-Hydroxy-Sulfapyridine [extracellular space] ⇌ 5-Hydroxy-Sulfapyridine [periplasm]

124. 6-beta-OH-gliclazide-glucuronide diffusion extracellular to periplasm
   6-beta-OH-gliclazide-glucuronide [extracellular space] ⇌ 6-beta-OH-gliclazide-glucuronide [periplasm]

125. Glucuronate transport in via proton symport 6-beta-OH-gliclazide-glucuronide, periplasmatic
   6-beta-OH-gliclazide-glucuronide [periplasm] + proton [periplasm] → 6-beta-OH-gliclazide-glucuronide [cytosol] + proton [cytosol]

126. beta-glucuronidase reaction product export 6-beta-OH-gliclazide, periplasmatic
   6-beta-OH-gliclazide [cytosol] → 6-beta-OH-gliclazide [periplasm]

127. 6-beta-OH-gliclazide diffusion extracellular to periplasm
   6-beta-OH-gliclazide [extracellular space] ⇌ 6-beta-OH-gliclazide [periplasm]

128. 6-hydroxy-fluvastatin-glucuronide diffusion extracellular to periplasm
   6-hydroxy-fluvastatin-glucuronide [extracellular space] ⇌ 6-hydroxy-fluvastatin-glucuronide [periplasm]

129. Glucuronate transport in via proton symport 6-hydroxy-fluvastatin-glucuronide, periplasmatic
   6-hydroxy-fluvastatin-glucuronide [periplasm] + proton [periplasm] → 6-hydroxy-fluvastatin-glucuronide [cytosol] + proton [cytosol]

130. beta-glucuronidase reaction product export 6-hydroxy-fluvastatin, periplasmatic
   6-hydroxy-fluvastatin [cytosol] → 6-hydroxy-fluvastatin [periplasm]

131. 6-hydroxy-fluvastatin diffusion extracellular to periplasm
   6-hydroxy-fluvastatin [extracellular space] ⇌ 6-hydroxy-fluvastatin [periplasm]

132. 7-Aminoclonazepam diffusion extracellular to periplasm
   7-Aminoclonazepam [extracellular space] ⇌ 7-Aminoclonazepam [periplasm]

133. 7-beta-OH-gliclazide-glucuronide diffusion extracellular to periplasm
   7-beta-OH-gliclazide-glucuronide [extracellular space] ⇌ 7-beta-OH-gliclazide-glucuronide [periplasm]

134. Glucuronate transport in via proton symport (in),7-beta-OH-gliclazide-glucuronide, periplasmatic
   7-beta-OH-gliclazide-glucuronide [periplasm] + proton [periplasm] → 7-beta-OH-gliclazide-glucuronide [cytosol] + proton [cytosol]

135. beta-glucuronidase reaction product export,7-beta-OH-gliclazide, periplasmatic
   7-beta-OH-gliclazide [cytosol] → 7-beta-OH-gliclazide [periplasm]

136. 7-beta-OH-gliclazide diffusion extracellular to periplasm
   7-beta-OH-gliclazide [extracellular space] ⇌ 7-beta-OH-gliclazide [periplasm]

137. 7-Dehydrochenodeoxycholate diffusion extracellular to periplasm
   7-Dehydrochenodeoxycholate [extracellular space] ⇌ 7-Dehydrochenodeoxycholate [periplasm]

138. 3alpha,12alpha-Dihydroxy-7-oxo-5beta-cholanate diffusion extracellular to periplasm
   3alpha,12alpha-Dihydroxy-7-oxo-5beta-cholanate [extracellular space] ⇌ 3alpha,12alpha-Dihydroxy-7-oxo-5beta-cholanate [periplasm]

139. Bile acid transport, 7-Dehydrocholate, periplasmatic
   3alpha,12alpha-Dihydroxy-7-oxo-5beta-cholanate [periplasm] + proton [periplasm] ⇌ 3alpha,12alpha-Dihydroxy-7-oxo-5beta-cholanate [cytosol] + proton [cytosol]

140. 7-hydroxy-Efavirenz Glucuronide diffusion extracellular to periplasm
   7-hydroxy-Efavirenz Glucuronide [extracellular space] ⇌ 7-hydroxy-Efavirenz Glucuronide [periplasm]

141. Glucuronate transport in via proton symport 7-hydroxy-Efavirenz Glucuronide, periplasmatic
   7-hydroxy-Efavirenz Glucuronide [periplasm] + proton [periplasm] → 7-hydroxy-Efavirenz Glucuronide [cytosol] + proton [cytosol]

142. beta-glucuronidase reaction product export 7-hydroxy-Efavirenz, periplasmatic
   7-hydroxy-Efavirenz [cytosol] → 7-hydroxy-Efavirenz [periplasm]

143. 7-hydroxy-Efavirenz diffusion extracellular to periplasm
   7-hydroxy-Efavirenz [extracellular space] ⇌ 7-hydroxy-Efavirenz [periplasm]

144. 8,14-Dihydroxyefavirenz Glucuronide diffusion extracellular to periplasm
   8,14-Dihydroxyefavirenz Glucuronide [extracellular space] ⇌ 8,14-Dihydroxyefavirenz Glucuronide [periplasm]

145. Glucuronate transport in via proton symport 8 14-Dihydroxyefavirenz Glucuronide, periplasmatic
   8,14-Dihydroxyefavirenz Glucuronide [periplasm] + proton [periplasm] → 8,14-Dihydroxyefavirenz Glucuronide [cytosol] + proton [cytosol]

146. beta-glucuronidase reaction product export 8 14-Dihydroxyefavirenz, periplasmatic
   8,14-Dihydroxyefavirenz [cytosol] → 8,14-Dihydroxyefavirenz [periplasm]

147. 8,14-Dihydroxyefavirenz diffusion extracellular to periplasm
   8,14-Dihydroxyefavirenz [extracellular space] ⇌ 8,14-Dihydroxyefavirenz [periplasm]

148. 8-hydroxy-Efavirenz Glucuronide diffusion extracellular to periplasm
   8-hydroxy-Efavirenz Glucuronide [extracellular space] ⇌ 8-hydroxy-Efavirenz Glucuronide [periplasm]

149. Glucuronate transport in via proton symport 8-hydroxy-Efavirenz Glucuronide, periplasmatic
   8-hydroxy-Efavirenz Glucuronide [periplasm] + proton [periplasm] → 8-hydroxy-Efavirenz Glucuronide [cytosol] + proton [cytosol]

150. beta-glucuronidase reaction product export 8-hydroxy-Efavirenz, periplasmatic
   8-hydroxy-Efavirenz [cytosol] → 8-hydroxy-Efavirenz [periplasm]

151. 8-hydroxy-Efavirenz diffusion extracellular to periplasm
   8-hydroxy-Efavirenz [extracellular space] ⇌ 8-hydroxy-Efavirenz [periplasm]

152. N-Acetyl-5-Aminosalicylic Acid permease, periplasmatic
   N-Acetyl-5-Aminosalicylic Acid [cytosol] ⇌ N-Acetyl-5-Aminosalicylic Acid [periplasm]

153. N-Acetyl-5-Aminosalicylic Acid diffusion extracellular to periplasm
   N-Acetyl-5-Aminosalicylic Acid [extracellular space] ⇌ N-Acetyl-5-Aminosalicylic Acid [periplasm]

154. acetaldehyde diffusion extracellular to periplasm
   Acetaldehyde [extracellular space] ⇌ Acetaldehyde [periplasm]

155. Acetaldehyde Reversible Transport, periplasmatic
   Acetaldehyde [periplasm] ⇌ Acetaldehyde [cytosol]

156. N-acetyl-D-glucosamine diffusion extracellular to periplasm
   N-acetyl-D-glucosamine [extracellular space] ⇌ N-acetyl-D-glucosamine [periplasm]

157. N-Acetyl-D-glucosamine transport via PEP:Pyr PTS, periplasmatic
   N-acetyl-D-glucosamine [periplasm] + Phosphoenolpyruvate [cytosol] → N-acetyl-D-glucosamine 6-phosphate(2-) [cytosol] + Pyruvate [cytosol]

158. N-Acetylisoniazid permease, periplasmatic
   N-Acetylisoniazid [cytosol] ⇌ N-Acetylisoniazid [periplasm]

159. N-Acetylisoniazid diffusion extracellular to periplasm
   N-Acetylisoniazid [extracellular space] ⇌ N-Acetylisoniazid [periplasm]

160. Acetaminophen glucuronide diffusion extracellular to periplasm
   Acetaminophen glucuronide [extracellular space] ⇌ Acetaminophen glucuronide [periplasm]

161. Glucuronate transport in via proton symport Acetaminophen glucuronide, periplasmatic
   Acetaminophen glucuronide [periplasm] + proton [periplasm] → Acetaminophen glucuronide [cytosol] + proton [cytosol]

162. Acetaminophen Glucuronide diffusion extracellular to periplasm
   Acetaminophen Glucuronide [extracellular space] ⇌ Acetaminophen Glucuronide [periplasm]

163. Glucuronate transport in via proton symport Acetaminophen Glucuronide, periplasmatic
   Acetaminophen Glucuronide [periplasm] + proton [periplasm] → Acetaminophen Glucuronide [cytosol] + proton [cytosol]

164. beta-glucuronidase reaction product export Acetaminophen, periplasmatic
   acetaminophen/ paracetamol [cytosol] → acetaminophen/ paracetamol [periplasm]

165. acetaminophen/ paracetamol diffusion extracellular to periplasm
   acetaminophen/ paracetamol [extracellular space] ⇌ acetaminophen/ paracetamol [periplasm]

166. Acetyl 4-Aminobenzoylglycine Glucuronide diffusion extracellular to periplasm
   Acetyl 4-Aminobenzoylglycine Glucuronide [extracellular space] ⇌ Acetyl 4-Aminobenzoylglycine Glucuronide [periplasm]

167. Glucuronate transport in via proton symport Acetyl 4-Aminobenzoylglycine Glucuronide, periplasmatic
   Acetyl 4-Aminobenzoylglycine Glucuronide [periplasm] + proton [periplasm] → Acetyl 4-Aminobenzoylglycine Glucuronide [cytosol] + proton [cytosol]

168. beta-glucuronidase reaction product export Acetyl 4-Aminobenzoylglycine, periplasmatic
   Acetyl 4-Aminobenzoylglycine [cytosol] → Acetyl 4-Aminobenzoylglycine [periplasm]

169. Acetyl 4-Aminobenzoylglycine diffusion extracellular to periplasm
   Acetyl 4-Aminobenzoylglycine [extracellular space] ⇌ Acetyl 4-Aminobenzoylglycine [periplasm]

170. acetate diffusion extracellular to periplasm
   Acetate [extracellular space] ⇌ Acetate [periplasm]

171. acetate transporter, periplasmatic
   Acetate [periplasm] ⇌ Acetate [cytosol]

172. Adenosine diffusion extracellular to periplasm
   Adenosine [extracellular space] ⇌ Adenosine [periplasm]

173. Adenosine Transport Cnt3, periplasmatic
   Adenosine [periplasm] + proton [periplasm] ⇌ Adenosine [cytosol] + proton [cytosol]

174. Adenosylcobalamin diffusion extracellular to periplasm
   Adenosylcobalamin [extracellular space] ⇌ Adenosylcobalamin [periplasm]

175. Adenosylcobalamin transport via ABC system, periplasmatic
   Adenosylcobalamin [periplasm] + ATP [cytosol] + Water [cytosol] → Adenosylcobalamin [cytosol] + ADP [cytosol] + proton [cytosol] + hydrogenphosphate [cytosol]

176. Release of B12 by SIMPle Diffusion, periplasmatic
   Adenosylcobalamin [cytosol] → Adenosylcobalamin [periplasm]

177. 2-Oxoglutarate diffusion extracellular to periplasm
   2-Oxoglutarate [extracellular space] ⇌ 2-Oxoglutarate [periplasm]

178. 2-oxoglutarate reversible transport via symport, periplasmatic
   2-Oxoglutarate [periplasm] + proton [periplasm] ⇌ 2-Oxoglutarate [cytosol] + proton [cytosol]

179. L-alanyl-L-aspartate diffusion extracellular to periplasm
   L-alanyl-L-aspartate [extracellular space] ⇌ L-alanyl-L-aspartate [periplasm]

180. L-alanyl-L-aspartate transport via ABC system, periplasmatic
   L-alanyl-L-aspartate [periplasm] + ATP [cytosol] + Water [cytosol] → ADP [cytosol] + L-alanyl-L-aspartate [cytosol] + proton [cytosol] + hydrogenphosphate [cytosol]

181. L-alanyl-L-glutamine diffusion extracellular to periplasm
   L-alanyl-L-glutamine [extracellular space] ⇌ L-alanyl-L-glutamine [periplasm]

182. L-alanyl-L-glutamine transport via ABC system, periplasmatic
   L-alanyl-L-glutamine [periplasm] + ATP [cytosol] + Water [cytosol] → ADP [cytosol] + L-alanyl-L-glutamine [cytosol] + proton [cytosol] + hydrogenphosphate [cytosol]

183. L-alanyl-L-glutamate diffusion extracellular to periplasm
   L-alanyl-L-glutamate [extracellular space] ⇌ L-alanyl-L-glutamate [periplasm]

184. L-alanyl-L-glutamate transport via ABC system, periplasmatic
   L-alanyl-L-glutamate [periplasm] + ATP [cytosol] + Water [cytosol] → ADP [cytosol] + L-alanyl-L-glutamate [cytosol] + proton [cytosol] + hydrogenphosphate [cytosol]

185. L-alanylglycine diffusion extracellular to periplasm
   L-alanylglycine [extracellular space] ⇌ L-alanylglycine [periplasm]

186. L-alanylglycine transport via ABC system, periplasmatic
   L-alanylglycine [periplasm] + ATP [cytosol] + Water [cytosol] → ADP [cytosol] + L-alanylglycine [cytosol] + proton [cytosol] + hydrogenphosphate [cytosol]

187. L-alanyl-L-histidine diffusion extracellular to periplasm
   L-alanyl-L-histidine [extracellular space] ⇌ L-alanyl-L-histidine [periplasm]

188. L-alanyl-L-histidine transport via ABC system, periplasmatic
   L-alanyl-L-histidine [periplasm] + ATP [cytosol] + Water [cytosol] → ADP [cytosol] + L-alanyl-L-histidine [cytosol] + proton [cytosol] + hydrogenphosphate [cytosol]

189. L-alanyl-L-leucine diffusion extracellular to periplasm
   L-alanyl-L-leucine [extracellular space] ⇌ L-alanyl-L-leucine [periplasm]

190. L-alanyl-L-leucine transport via ABC system, periplasmatic
   L-alanyl-L-leucine [periplasm] + ATP [cytosol] + Water [cytosol] → ADP [cytosol] + L-alanyl-L-leucine [cytosol] + proton [cytosol] + hydrogenphosphate [cytosol]

191. L-alanyl-L-threonine diffusion extracellular to periplasm
   L-alanyl-L-threonine [extracellular space] ⇌ L-alanyl-L-threonine [periplasm]

192. L-alanyl-L-threonine transport via ABC system, periplasmatic
   L-alanyl-L-threonine [periplasm] + ATP [cytosol] + Water [cytosol] → ADP [cytosol] + L-alanyl-L-threonine [cytosol] + proton [cytosol] + hydrogenphosphate [cytosol]

193. D-alanine diffusion extracellular to periplasm
   D-alanine [extracellular space] ⇌ D-alanine [periplasm]

194. D-Alanine Transport via Proton Symport, periplasmatic
   D-alanine [periplasm] + proton [periplasm] ⇌ D-alanine [cytosol] + proton [cytosol]

195. L-alanine diffusion extracellular to periplasm
   L-alanine [extracellular space] ⇌ L-alanine [periplasm]

196. Transport of Alanine via Pat4, periplasmatic
   L-alanine [periplasm] ⇌ L-alanine [cytosol]

197. L-alanine transport in via proton symport, periplasmatic
   L-alanine [periplasm] + proton [periplasm] → L-alanine [cytosol] + proton [cytosol]

198. Allantoin diffusion extracellular to periplasm
   Allantoin [extracellular space] ⇌ Allantoin [periplasm]

199. Allatoin transport in via proton symport, periplasmatic
   Allantoin [periplasm] + proton [periplasm] ⇌ Allantoin [cytosol] + proton [cytosol]

200. 4-Hydroxyalprazolam Glucuronide diffusion extracellular to periplasm
   4-Hydroxyalprazolam Glucuronide [extracellular space] ⇌ 4-Hydroxyalprazolam Glucuronide [periplasm]

201. Glucuronate transport in via proton symport 4-Hydroxyalprazolam Glucuronide, periplasmatic
   4-Hydroxyalprazolam Glucuronide [periplasm] + proton [periplasm] → 4-Hydroxyalprazolam Glucuronide [cytosol] + proton [cytosol]

202. beta-glucuronidase reaction product export 4-Hydroxyalprazolam, periplasmatic
   4-Hydroxyalprazolam [cytosol] → 4-Hydroxyalprazolam [periplasm]

203. 4-Hydroxyalprazolam diffusion extracellular to periplasm
   4-Hydroxyalprazolam [extracellular space] ⇌ 4-Hydroxyalprazolam [periplasm]

204. Alpha-Hydroxyalprazolam Glucuronide diffusion extracellular to periplasm
   Alpha-Hydroxyalprazolam Glucuronide [extracellular space] ⇌ Alpha-Hydroxyalprazolam Glucuronide [periplasm]

205. Glucuronate transport in via proton symport Alpha-Hydroxyalprazolam Glucuronide, periplasmatic
   Alpha-Hydroxyalprazolam Glucuronide [periplasm] + proton [periplasm] → Alpha-Hydroxyalprazolam Glucuronide [cytosol] + proton [cytosol]

206. beta-glucuronidase reaction product export Alpha-Hydroxyalprazolam, periplasmatic
   Alpha-Hydroxyalprazolam [cytosol] → Alpha-Hydroxyalprazolam [periplasm]

207. Alpha-Hydroxyalprazolam diffusion extracellular to periplasm
   Alpha-Hydroxyalprazolam [extracellular space] ⇌ Alpha-Hydroxyalprazolam [periplasm]

208. Desmethylalfentanil Glucuronide (AM14 Glucuronide) diffusion extracellular to periplasm
   Desmethylalfentanil Glucuronide (AM14 Glucuronide) [extracellular space] ⇌ Desmethylalfentanil Glucuronide (AM14 Glucuronide) [periplasm]

209. Glucuronate transport in via proton symport Desmethylalfentanil Glucuronide (AM14 Glucuronide), periplasmatic
   Desmethylalfentanil Glucuronide (AM14 Glucuronide) [periplasm] + proton [periplasm] → Desmethylalfentanil Glucuronide (AM14 Glucuronide) [cytosol] + proton [cytosol]

210. beta-glucuronidase reaction product export Desmethylalfentanil (AM14), periplasmatic
   Desmethylalfentanil (AM14) [cytosol] → Desmethylalfentanil (AM14) [periplasm]

211. Desmethylalfentanil (AM14) diffusion extracellular to periplasm
   Desmethylalfentanil (AM14) [extracellular space] ⇌ Desmethylalfentanil (AM14) [periplasm]

212. beta-glucuronidase reaction product export AM1c (cyclosporine), periplasmatic
   AM1c (cyclosporine) [cytosol] → AM1c (cyclosporine) [periplasm]

213. AM1c (cyclosporine) diffusion extracellular to periplasm
   AM1c (cyclosporine) [extracellular space] ⇌ AM1c (cyclosporine) [periplasm]

214. AM1c-glucuronide (cyclosporine) diffusion extracellular to periplasm
   AM1c-glucuronide (cyclosporine) [extracellular space] ⇌ AM1c-glucuronide (cyclosporine) [periplasm]

Subsystem: Transport, periplasmatic